Pathway: Arginine biosynthesis - Helicobacter pylori India7
KEGG pathway hpn00220
Organism: Helicobacter pylori India7 (Prokaryotes > Bacteria > Campylobacterota > Helicobacter)
Genes are placed on KEGG's reference pathway by orthology. The organism may not use every step.
Class: Metabolism > Amino acid metabolism

[Reactions]
Ammonia => L-Glutamine. ATP + L-Glutamate + Ammonia <=> ADP + Orthophosphate + L-Glutamine (R00253, EC 6.3.1.2). Catalysed by glutamine synthetase: HPIN_04345.
L-Glutamine => Carbamoyl phosphate. 2 ATP + L-Glutamine + HCO3- + H2O <=> 2 ADP + Orthophosphate + L-Glutamate + Carbamoyl phosphate (R00575, EC 6.3.5.5). Catalysed by carbamoyl-phosphate synthase large subunit: carB (HPIN_04680); carbamoyl-phosphate synthase small subunit: HPIN_06530.
L-Arginine => L-Ornithine + Urea. L-Arginine + H2O <=> L-Ornithine + Urea (R00551, EC 3.5.3.1). Catalysed by arginase: HPIN_07415.
L-Glutamate <=> Ammonia. L-Glutamate + NADP+ + H2O <=> 2-Oxoglutarate + Ammonia + NADPH + H+ (R00248, EC 1.4.1.4). Catalysed by glutamate dehydrogenase (NADP+): HPIN_05295.
L-Glutamine => Ammonia. L-Glutamine + H2O <=> L-Glutamate + Ammonia (R00256, EC 6.3.5.5). Catalysed by carbamoyl-phosphate synthase large subunit: carB; carbamoyl-phosphate synthase small subunit: HPIN_06530.
Urea => Ammonia + HCO3-. Urea + 2 H2O <=> HCO3- + 2 Ammonia (R13420, EC 3.5.1.5). Catalysed by urease subunit alpha: ureB (HPIN_00325); urease subunit gamma/beta: HPIN_00330.
2-Oxoglutarate => L-Glutamate. L-Aspartate + 2-Oxoglutarate <=> Oxaloacetate + L-Glutamate (R00355, EC 2.6.1.1). Catalysed by aspartate aminotransferase: HPIN_03280.

[Compounds on the reference map, across all species]
CO2; Ammonia; L-Glutamate; 2-Oxoglutarate; L-Aspartate; L-Arginine; L-Glutamine; L-Ornithine; Urea; Fumarate; Carbamoyl phosphate; HCO3-; L-Citrulline; N-Acetylornithine; N-Acetyl-L-glutamate; Urea-1-carboxylate; N-Acetyl-L-glutamate 5-semialdehyde; N-(L-Arginino)succinate; N-Acetyl-L-glutamate 5-phosphate; N-Acetyl-L-citrulline; LysW-L-glutamate; LysW-L-glutamyl 5-phosphate; LysW-L-glutamate 5-semialdehyde; LysW-L-ornithine

[Related pathways]
Citrate cycle (TCA cycle); Pyrimidine metabolism; Alanine, aspartate and glutamate metabolism; Arginine and proline metabolism; D-Amino acid metabolism; Nitrogen metabolism
